One subsystem of Gut microbiome atlas model msp_0896, a genome-scale metabolic model of Candidatus Methanomassiliicoccus intestinalis (metagenomic species pangenome msp_0896): 10 reactions.
The model file names no subsystems; reactions are grouped by the subsystem or pathway that their identifiers have in BiGG, VMH, KEGG or MetaCyc, so a group may be only a fragment of its pathway.

reaction | equation | compartment | EC | gene rule | PMID
5'-deoxy-5-fluorocytidine aminohydrolase | NH3 + Doxifluridine => H2O + H+ + 5'-Deoxy-5-fluorocytidine | cytosol | 3.5.4.5 | - | -
alpha-fluoro-beta-ureidopropionic acid amidohydrolase | H2O + 2 H+ + 2-Fluoro-3-ureidopropionic acid => CO2 + NH3 + alpha-Fluoro-beta-alanine | cytosol | 3.5.1.6 | - | -
5-fluorouridine monophosphate:diphosphate | PRPP + 5-FU => PPi + 5-Fluorouridine monophosphate | cytosol | 2.4.2.10 | - | -
ATP:5-fluorouridine 5'-phosphotransferase | ATP + 5-Fluorouridine <=> ADP + 5-Fluorouridine monophosphate | cytosol | 2.7.1.48 | - | -
6-thioinosine 5'-monophosphate:diphosphate | PRPP + Mercaptopurine <=> PPi + 6-Thioinosine 5'-monophosphate | cytosol | 2.4.2.8 | - | -
6-thioinosine 5'-monophosphate:NAD+ oxidoreductase | H2O + NAD + 6-Thioinosine 5'-monophosphate <=> NADH + H+ + 6-Thioxanthine 5'-monophosphate | cytosol | 1.1.1.205 | - | -
6-methylthiopurine 5'-monophosphate ribonucleotide:diphosphate | PRPP + 6-Methylmercaptopurine => PPi + 6-Methylthioinosine-5'-monophosphate | cytosol | 2.4.2.8 | - | -
6-thioguanosine monophosphate:diphosphate | PRPP + Thioguanine <=> PPi + 6-Thioguanosine monophosphate | cytosol | 2.4.2.8 | - | -
6-thioxanthine 5'-monophosphate:L-glutamine amido-ligase | PPi + AMP + L-Glutamate + H+ + 6-Thioguanosine monophosphate => H2O + ATP + L-Glutamine + 6-Thioxanthine 5'-monophosphate | cytosol | 6.3.5.2 | - | -
SN38 glucuronide glucuronosohydrolase | H2O + SN-38G => Glucuronate + SN-38 | cytosol | 3.2.1.31 | - | -

Subsystem: Drug metabolism - other enzymes